Pentose and glucuronate interconversions - Microbacterium sp. J1-1
KEGG pathway micj00040
Organism: Microbacterium sp. J1-1 (Prokaryotes > Bacteria > Actinomycetota > Microbacterium)
Genes are placed on KEGG's reference pathway by orthology. The organism may not use every step.
Only part of this genome's gene assignments is listed here.
Class: Metabolism > Carbohydrate metabolism

Reactions
  D-Glucose 1-phosphate => UDP-glucose. UTP + D-Glucose 1-phosphate <=> Diphosphate + UDP-glucose (R00289, EC 2.7.7.9). Catalysed by UTP--glucose-1-phosphate uridylyltransferase: galU (LRQ07_12605).
  L-Xylulose <=> L-Lyxose (R01906, EC 5.3.1.-). Catalysed by L-rhamnose isomerase / sugar isomerase: rhaI (LRQ07_16930).
  L-Arabinose <=> L-Ribulose (R01761, EC 5.3.1.4). Catalysed by L-arabinose isomerase: araA (LRQ07_14675).
